Cardiolipin Biosynthesis CL(i-14:0/15:0/19:0/19:0) (SMP0312181)

Organism: Mus musculus
Category: Metabolite Pathway / Metabolic

Description:
Cardiolipin (CL) is an important component of the inner mitochondrial membrane where it constitutes about 20% of the total lipid composition. It is essential for the optimal function of numerous enzymes that are involved in mitochondrial energy metabolism (Wikipedia). Cardiolipin biosynthesis occurs mainly in the mitochondria, but there also exists an alternative synthesis route for CDP-diacylglycerol that takes place in the endoplasmic reticulum. This second route may supplement this pathway. All membrane-localized enzymes are coloured dark green in the image. First, dihydroxyacetone phosphate (or glycerone phosphate) from glycolysis is used by the cytosolic enzyme glycerol-3-phosphate dehydrogenase [NAD(+)] to synthesize sn-glycerol 3-phosphate. Second, the mitochondrial outer membrane enzyme glycerol-3-phosphate acyltransferase esterifies an acyl-group to the sn-1 position of sn-glycerol 3-phosphate to form 1-acyl-sn-glycerol 3-phosphate (lysophosphatidic acid or LPA). Third, the enzyme 1-acyl-sn-glycerol-3-phosphate acyltransferase converts LPA into phosphatidic acid (PA or 1,2-diacyl-sn-glycerol 3-phosphate) by esterifying an acyl-group to the sn-2 position of the glycerol backbone. PA is then transferred to the inner mitochondrial membrane to continue cardiolipin synthesis. Fourth, magnesium-dependent phosphatidate cytidylyltransferase catalyzes the conversion of PA into CDP-diacylglycerol. Fifth, CDP-diacylglycerol--glycerol-3-phosphate 3-phosphatidyltransferase synthesizes phosphatidylglycerophosphate (PGP). Sixth, phosphatidylglycerophosphatase and protein-tyrosine phosphatase dephosphorylates PGP to form phosphatidylglycerol (PG). Last, cardiolipin synthase catalyzes the synthesis of cardiolipin by transferring a phosphatidyl group from a second CDP-diacylglycerol to PG. It requires a divalent metal cation cofactor.

Reactions among these elements:
1. Dihydroxyacetone phosphate + NADH => Glycerol 3-phosphate + NAD; catalyst: Glycerol-3-phosphate dehydrogenase [NAD(+)], cytoplasmic (Gpd1)
2. Isotetradecanoyl-CoA + Glycerol 3-phosphate => Coenzyme A + LysoPA(i-14:0/0:0); catalyst: Glycerol-3-phosphate acyltransferase

Proteins:
Glycerol-3-phosphate dehydrogenase [NAD(+)], cytoplasmic (Gpd1, P13707); Glycerol-3-phosphate dehydrogenase [NAD(+)], cytoplasmic (Gpd1, Q5DTS5); 1-Acyl-sn-glycerol-3-phosphate acyltransferase epsilon (Agpat5, Q9D1E8); 1-acyl-sn-glycerol-3-phosphate acyltransferase epsilon (Agpat5, Q8CGN6); Phosphatidate cytidylyltransferase 2 (Cds2, Q99L43); Phosphatidate cytidylyltransferase 2 (Cds2, Q6NSU1); CDP-diacylglycerol--glycerol-3-phosphate 3-phosphatidyltransferase, mitochondrial (Pgs1, Q8BHF7); CDP-diacylglycerol--glycerol-3-phosphate 3-phosphatidyltransferase, mitochondrial (Pgs1, Q8R4R7); Phosphatidylglycerophosphatase and protein-tyrosine phosphatase 1 (Ptpmt1, Q66GT5); Phosphatidylglycerophosphatase and protein-tyrosine phosphatase 1 (Ptpmt1, Q9D622); Glycerol-3-phosphate acyltransferase; Cardiolipin synthase

Genes in the diagram:
Gpam, Crls1

Metabolites:
CDP-DG(19:0/19:0); Coenzyme A; Cytidine monophosphate; Cytidine triphosphate; Dihydroxyacetone phosphate; Glycerol 3-phosphate; Hydrogen Ion; Isotetradecanoyl-CoA; LysoPA(i-14:0/0:0); NAD; NADH; Pentadecanoyl-CoA; PG(16:0/16:0); Phosphate; Pyrophosphate; Water

References:
PMID 3027100, PMID 3755721, PMID 3015943, PMID 1721057, PMID 16682971, PMID 16141072